Shigella boydii CDC 3083-94_GCF_000020185.1.seed (wupeng1998/PEAR): Phenylalanine, tyrosine and tryptophan biosynthesis
Organism: Shigella boydii
22 reactions and 18 genes.
The model file names no subsystems; reactions are grouped by the subsystem or pathway that their identifiers have in BiGG, VMH, KEGG or MetaCyc, so a group may be only a fragment of its pathway.

- ATP + Shikimate → ADP + H+ + 3-phosphoshikimate in the cytosol. ATP:shikimate 3-phosphotransferase (EC 2.7.1.71), encoded by WP_000193385.1 or WP_000818618.1.
- Phosphoenolpyruvate + 3-phosphoshikimate ⇌ Phosphate + 5-O--1-Carboxyvinyl-3-phosphoshikimate in the cytosol. Phosphoenolpyruvate:3-phosphoshikimate 5-O-(1-carboxyvinyl)-transferase (EC 2.5.1.19), encoded by WP_000445231.1 or WP_000225221.1.
- 5-O--1-Carboxyvinyl-3-phosphoshikimate → Phosphate + Chorismate in the cytosol. 5-O-(1-Carboxyvinyl)-3-phosphoshikimate phosphate-lyase (chorismate-forming) (EC 4.2.3.5), encoded by WP_000918449.1.
- L-Glutamine + Chorismate → Pyruvate + L-Glutamate + H+ + Anthranilate in the cytosol. Chorismate pyruvate-lyase (amino-accepting) (EC 4.1.3.27), encoded by WP_001194597.1 and WP_000763539.1.
- Anthranilate + PRPP → PPi + H+ + N-5-phosphoribosyl-anthranilate in the cytosol. N-(5-Phospho-D-ribosyl)anthranilate:pyrophosphate phosphoribosyl-transferase (EC 2.4.2.18), encoded by WP_000763539.1.
- N-5-phosphoribosyl-anthranilate ⇌ 1-(2-carboxyphenylamino)-1-deoxyribulose 5-phosphate in the cytosol. N-(5-Phospho-beta-D-ribosyl)anthranilate ketol-isomerase (EC 5.3.1.24), encoded by WP_000983896.1.
- H+ + 1-(2-carboxyphenylamino)-1-deoxyribulose 5-phosphate → H2O + CO2 + Indoleglycerol phosphate in the cytosol. 1-(2-Carboxyphenylamino)-1-deoxy-D-ribulose-5-phosphate carboxy-lyase(cyclizing) (EC 4.1.1.48), encoded by WP_000983896.1.
- Indoleglycerol phosphate ⇌ Glyceraldehyde3-phosphate + indol in the cytosol. (1S,2R)-1-C-(indol-3-yl)glycerol 3-phosphate D-glyceraldehyde-3-phosphate-lyase (EC 4.1.2.8, 4.2.1.20), encoded by WP_000209504.1 and WP_000443068.1.
- L-Serine + indol → H2O + L-Tryptophan in the cytosol. L-serine hydro-lyase (adding indole; L-tryptophan-forming) (EC 4.2.1.122, 4.2.1.20), encoded by WP_000209504.1 and WP_000443068.1.
- Chorismate → Prephenate in the cytosol. Chorismate pyruvatemutase (EC 5.4.99.5), encoded by WP_000200116.1 or WP_000200116.1 or WP_000225221.1.
- NAD + Prephenate → NADH + CO2 + p-hydroxyphenylpyruvate in the cytosol. Prephenate:NAD+ oxidoreductase(decarboxylating) (EC 1.3.1.12), encoded by WP_000445231.1 or WP_000225221.1.
- NADP + Prephenate → NADPH + CO2 + p-hydroxyphenylpyruvate in the cytosol. Prephenate:NADP+ oxidoreductase(decarboxylating) (EC 1.3.1.13), encoded by WP_000225221.1.
- H+ + Prephenate → H2O + CO2 + Phenylpyruvate in the cytosol. prephenate hydro-lyase (decarboxylating; phenylpyruvate-forming) (EC 4.2.1.51, 4.2.1.91), encoded by WP_000200116.1 or WP_000200116.1 or WP_000225221.1.
- NH3 + Chorismate → H2O + Pyruvate + H+ + Anthranilate in the cytosol. chorismate pyruvate-lyase (amino-accepting; anthranilate-forming) (EC 4.1.3.27), encoded by WP_001194597.1 and WP_000763539.1.
- NADP + Shikimate ⇌ NADPH + H+ + 3-Dehydroshikimate in the cytosol. Shikimate:NADP+ 3-oxidoreductase (EC 1.1.1.25, 1.1.1.282), encoded by WP_000383469.1 or WP_000451237.1.
- NAD + Shikimate ⇌ NADH + H+ + 3-Dehydroshikimate in the cytosol. shikimate:NAD+ 3-oxidoreductase (EC 1.1.1.-, 1.1.1.282), encoded by WP_000383469.1.
- NAD + Quinate ⇌ NADH + H+ + 5-Dehydroquinate in the cytosol. L-quinate:NAD+ 3-oxidoreductase (EC 1.1.1.24, 1.1.1.282), encoded by WP_000383469.1.
- 5-Dehydroquinate → H2O + 3-Dehydroshikimate in the cytosol. 3-Dehydroquinate hydro-lyase (EC 4.2.1.10), encoded by WP_012421640.1.
- NADP + Quinate ⇌ NADPH + H+ + 5-Dehydroquinate in the cytosol. L-quinate:NADP+ 3-oxidoreductase (EC 1.1.1.282), encoded by WP_000383469.1.
- H2O + Phosphoenolpyruvate + D-Erythrose4-phosphate → Phosphate + DAHP in the cytosol. Phosphoenolpyruvate:D-erythrose-4-phosphate C-(1-carboxyvinyl)transferase (phosphate hydrolysing, 2-carboxy-2-oxoethyl-forming) (EC 2.5.1.54, 4.1.2.15), encoded by WP_001168045.1 or WP_001082223.1 or WP_001109196.1.
- DAHP → Phosphate + 5-Dehydroquinate in the cytosol. 2-Dehydro-3-deoxy-D-arabino-heptonate 7-phosphate phosphate-lyase (cyclyzing) (EC 4.2.3.4), encoded by WP_000439838.1.
- NAD + Pretyrosine → NADH + CO2 + L-Tyrosine in the cytosol. L-arogenate:NAD+ oxidoreductase (EC 1.3.1.43, 1.3.1.79), encoded by WP_000225221.1.

Genes: WP_000209504.1, WP_000443068.1, WP_000193385.1, WP_000818618.1, WP_000445231.1, WP_000225221.1, WP_000439838.1, WP_001194597.1, WP_000763539.1, WP_000200116.1, WP_000383469.1, WP_000451237.1, WP_000918449.1, WP_000983896.1, WP_012421640.1, WP_001168045.1, WP_001082223.1, WP_001109196.1